Glycine, serine, alanine, and threonine metabolism in Shigella flexneri 2850 71
Subsystem of AGORA2 Shigella flexneri 2850 71, a genome-scale metabolic model of Shigella flexneri 2850 71, version 2.01. It holds 17 reactions and 24 genes.

reaction | equation | compartment | EC | gene rule | PMID
ASPKi: aspartate kinase, irreversible | L-aspartate + ATP -> 4-Phospho-L-aspartate + ADP | cytosol | - | 766158.3.3824.peg or 766158.3.4062.peg or 766158.3.73.peg | -
ASAD: aspartate-semialdehyde dehydrogenase | L-Aspartate 4-semialdehyde + Nicotinamide adenine dinucleotide phosphate + hydrogenphosphate <-> 4-Phospho-L-aspartate + proton + Nicotinamide adenine dinucleotide phosphate - reduced | cytosol | 1.2.1.11 | 766158.3.4669_2.peg | -
HSDx: homoserine dehydrogenase (NADH) | L-homoserine + Nicotinamide adenine dinucleotide <-> L-Aspartate 4-semialdehyde + proton + Nicotinamide adenine dinucleotide - reduced | cytosol | 1.1.1.3 | 766158.3.4062_1.peg or 766158.3.73_1.peg | -
HSDy: homoserine dehydrogenase (NADPH) | L-homoserine + Nicotinamide adenine dinucleotide phosphate <-> L-Aspartate 4-semialdehyde + proton + Nicotinamide adenine dinucleotide phosphate - reduced | cytosol | 1.1.1.3 | 766158.3.4062.peg or 766158.3.73.peg | -
HSK: homoserine kinase | ATP + L-homoserine -> ADP + proton + O-phosphonato-L-homoserine(2-) | cytosol | 2.7.1.39 | 766158.3.74_6.peg | -
THRS: Threonine Synthase | Water + O-phosphonato-L-homoserine(2-) -> hydrogenphosphate + L-threonine | cytosol | 4.2.3.1 | 766158.3.75.peg | -
THRAi: Threonine aldolase | L-threonine -> Acetaldehyde + Glycine | cytosol | - | 766158.3.970.peg | -
GCCa: glycine-cleavage complex | Glycine + proton + Lipoylprotein -> S-Aminomethyldihydrolipoylprotein + Carbon dioxide | cytosol | 1.4.4.2 | BE84_RS17110 | -
GCCb: glycine cleavage complex | S-Aminomethyldihydrolipoylprotein + 5,6,7,8-Tetrahydrofolate -> Dihydrolipolprotein + 5,10-Methylenetetrahydrofolate + Ammonium | cytosol | 2.1.2.10 | BE84_RS17115 and BE84_RS17120 | -
GCCc: glycine-cleavage complex | Dihydrolipolprotein + Nicotinamide adenine dinucleotide -> proton + Lipoylprotein + Nicotinamide adenine dinucleotide - reduced | cytosol | 1.8.1.4 | BE84_RS00985 or (BE84_RS17115 and BE84_RS17110) or (unknown gene and BE84_RS17115 and unknown gene) | -
GHMT2r: Glycine Hydroxymethyltransferase, Reversible | L-serine + 5,6,7,8-Tetrahydrofolate <-> Glycine + Water + 5,10-Methylenetetrahydrofolate | cytosol | 2.1.2.1 | 766158.3.2989.peg | -
GLYAT: glycine C-acetyltransferase | Acetyl-CoA + Glycine <-> L-2-amino-3-oxobutanoic acid + Coenzyme A | cytosol | 2.3.1.29 | 766158.3.3483_5.peg or 766158.3.3484_5.peg or 766158.3.4445_4.peg | -
THRD: L-threonine dehydrogenase | Nicotinamide adenine dinucleotide + L-threonine -> L-2-amino-3-oxobutanoic acid + proton + Nicotinamide adenine dinucleotide - reduced | cytosol | 1.1.1.103 | 766158.3.4446.peg | -
THRD_L: L-Threonine Deaminase | L-threonine -> 2-Oxobutanoate + Ammonium | cytosol | 4.3.1.19 | 766158.3.3639_2.peg or 766158.3.4235_3.peg | -
PSERT: Phosphoserine Transaminase | 3-phosphonatooxypyruvate(3-) + L-glutamate -> 2-Oxoglutarate + O-Phospho-L-serine | cytosol | 2.6.1.52 | 766158.3.1018_2.peg | -
PSP_L: Phosphoserine Phosphatase (L-Serine) | Water + O-Phospho-L-serine -> hydrogenphosphate + L-serine | cytosol | 3.1.3.3 | 766158.3.3000_6.peg or 766158.3.57_4.peg | -
SERD_D: d_Serine deaminase | D-serine -> Ammonium + Pyruvate | cytosol | 4.3.1.18 | BE84_RS14200 | -